Streptomycin biosynthesis in [Clostridium] hylemonae DSM 15053
Subsystem of . (ModelSEED/MicrobiomeNotebooks), a genome-scale metabolic model of [Clostridium] hylemonae DSM 15053. It holds 4 reactions and 7 genes.
The model file names no subsystems; reactions are grouped by the subsystem or pathway that their identifiers have in BiGG, VMH, KEGG or MetaCyc, so a group may be only a fragment of its pathway.

reaction | equation | compartment | EC | gene rule | PMID
myo-Inositol:NAD+ 2-oxidoreductase | NAD + L-Inositol <=> NADH + H+ + 2-Inosose | cytosol | 1.1.1.18 | CNBDFB_00235 or CNBDFB_00645 or CNBDFB_05790 or CNBDFB_06030 or CNBDFB_06045 or CNBDFB_06030 or CNBDFB_06045 | -
ATP:D-glucose 6-phosphotransferase | ATP + D-Glucose <=> ADP + H+ + D-glucose-6-phosphate | cytosol | 2.7.1.1, 2.7.1.2 | CNBDFB_11790 | -
1D-myo-inositol-3-phosphate lyase (isomerizing) | D-glucose-6-phosphate => Inositol 3-phosphate | cytosol | 5.5.1.4 | - | -
dTDP-6-deoxy-L-mannose:NADP+ 4-oxidoreductase | NADP + dTDP-rhamnose <=> NADPH + H+ + dTDP-4-oxo-L-rhamnose | cytosol | 1.1.1.133 | CNBDFB_08765 | -

Genes: CNBDFB_00235, CNBDFB_00645, CNBDFB_05790, CNBDFB_06030, CNBDFB_06045, CNBDFB_11790, CNBDFB_08765